Prochlorococcus_marinus_subsp._pastoris_str._CCMP1986_SEED_model (yw595/SEED): Macromolecule biosynthesis
Organism: Prochlorococcus marinus subsp. pastoris str. CCMP1986
3 reactions and 98 genes.
The model file names no subsystems; reactions are grouped by the subsystem or pathway that their identifiers have in BiGG, VMH, KEGG or MetaCyc, so a group may be only a fragment of its pathway.

reaction | equation | compartment | EC | gene rule | PMID
rxn13782: Protein biosynthesis | => Protein biosynthesis | cytosol | - | peg.1614 and peg.1506 and peg.1507 and peg.1137 and peg.1657 and peg.1658 and peg.594 and peg.595 and peg.886 and peg.750 and peg.983 and peg.1266 and peg.1325 and peg.943 and peg.1647 and peg.1684 and peg.838 and peg.1179 and peg.899 and peg.850 and peg.1526 and peg.1527 and peg.1528 and peg.1530 and peg.1532 and peg.1533 and peg.1534 and peg.864 and peg.866 and peg.867 and peg.868 and peg.505 and peg.1702 and peg.1161 and peg.236 and peg.48 and peg.620 and peg.201 and peg.202 and peg.203 and peg.44 and peg.470 and peg.1678 and peg.234 and peg.940 and peg.1483 and peg.1537 and peg.1538 and peg.1539 and peg.1540 and peg.1541 and peg.1542 and peg.1543 and peg.1544 and peg.1545 and peg.1546 and peg.1547 and peg.1548 and peg.1549 and peg.1550 and peg.1551 and peg.1552 and peg.1553 and peg.1554 and peg.756 and peg.407 and peg.1669 and peg.1503 and peg.472 and peg.187 and peg.1281 and peg.1184 and peg.1186 and peg.1340 and peg.1341 | -
rxn13783: DNA replication | => DNA replication | cytosol | - | (peg.1630 and peg.942 and peg.562 and peg.1 and peg.494 and peg.1643 and peg.433 and peg.302 and peg.129 and peg.1654 and peg.5 and peg.936 and peg.57 and peg.499) or (peg.1630 and peg.942 and peg.562 and peg.1 and peg.494 and peg.1643 and peg.433 and peg.302 and peg.129 and peg.1654 and peg.1059 and peg.936 and peg.57 and peg.499) or (peg.1630 and peg.942 and peg.562 and peg.1 and peg.494 and peg.1643 and peg.433 and peg.302 and peg.129 and peg.1654 and peg.5 and peg.936 and peg.57 and peg.1619) or (peg.1630 and peg.942 and peg.562 and peg.1 and peg.494 and peg.1643 and peg.433 and peg.302 and peg.129 and peg.1654 and peg.1059 and peg.936 and peg.57 and peg.1619) | -
rxn13784: RNA transcription | => RNA transcription | cytosol | - | peg.493 and peg.1481 and peg.1287 and peg.1599 and peg.1488 and peg.1180 and peg.1531 | -